# Nitrogen cycle - Scardovia inopinata
KEGG pathway sij01310
Organism: Scardovia inopinata (Prokaryotes > Bacteria > Actinomycetota > Scardovia)
Derived from the reference map by orthology, which does not show that the pathway is active here.
Class: Pathway map

[Reactions]
  Nitrite => Nitric oxide. Nitric oxide + H2O + Ferricytochrome c <=> Nitrite + Ferrocytochrome c + H+ (R00783, EC 1.7.2.1). Catalysed by nitrite reductase (NO-forming): SCIP_0489.
  Nitrite => Nitric oxide. Nitric oxide + H2O + Oxidized azurin <=> Nitrite + Reduced azurin + H+ (R00785, EC 1.7.2.1). Catalysed by nitrite reductase (NO-forming): SCIP_0489.
